Glycerophospholipid metabolism in Chlamydia psittaci WC
Subsystem of Path2Models BMID000000142557, a genome-scale metabolic model of Chlamydia psittaci WC. It holds 9 reactions and 10 genes.
The model assigns no subsystems; reactions are grouped by the KEGG pathway of their KEGG reaction, so a group may be only a fragment of its pathway. Arrows are two-way because the pipeline did not curate directions.

- H(+) + CMP + 3-sn-phosphatidyl-L-serine ⇌ a CDP-diacylglycerol + L-serine in the intracellular. CDP-diacylglycerol:L-serine 3-phosphatidyltransferase (EC 2.7.8.8), encoded by B603_0837.
- H(+) + diphosphate(3-) + a CDP-diacylglycerol ⇌ H(+) + a 1,2-diacylglycerol-3-phosphate + CTP(3-) in the intracellular. CTP:phosphatidate cytidyltransferase (EC 2.7.7.41), encoded by B603_0198.
- a 1,2-diacylglycerol-3-phosphate + CoA ⇌ 1-acyl-sn-glycerol 3-phosphate + acyl-CoA in the intracellular. acyl-CoA:1-acyl-sn-glycerol-3-phosphate 2-O-acyltransferase (EC 2.3.1.51), encoded by B603_0196 or B603_0905.
- CoA + 1-acyl-sn-glycerol 3-phosphate ⇌ acyl-CoA + sn-glycerol 3-phosphate(2-) in the intracellular. acyl-CoA:sn-glycerol-3-phosphate 1-O-acyltransferase (EC 2.3.1.15), encoded by B603_0865 or B603_0870.
- H(+) + NADH(2-) + glycerone phosphate ⇌ sn-glycerol 3-phosphate(2-) + NAD(+) in the intracellular. sn-Glycerol-3-phosphate:NAD+ 2-oxidoreductase (EC 1.1.1.261, 1.1.1.8, 1.1.1.94), encoded by B603_0983.
- H(+) + NADPH + glycerone phosphate ⇌ NADP(+) + sn-glycerol 3-phosphate(2-) in the intracellular. sn-Glycerol-3-phosphate:NADP+ 2-oxidoreductase (EC 1.1.1.261, 1.1.1.94), encoded by B603_0983.
- H(+) + CMP + 3-(3-sn-phosphatidyl)-sn-glycerol 1-phosphate ⇌ a CDP-diacylglycerol + sn-glycerol 3-phosphate(2-) in the intracellular. CDP-diacylglycerol:sn-glycerol-3-phosphate 3-phosphatidyltransferase (EC 2.7.8.5), encoded by B603_0143 or B603_0882.
- ethanolamine + 3-sn-phosphatidyl-L-serine ⇌ sn-glycero-3-phosphoethanolamine zwitterion + L-serine in the intracellular. L-1-phosphatidylethanolamine:L-serine phosphatidyltransferase (EC 2.7.8.29), encoded by B603_1001.
- H(+) + 3-sn-phosphatidyl-L-serine ⇌ CO(2) + sn-glycero-3-phosphoethanolamine zwitterion in the intracellular. Phsophatidyl-L-serine carboxy-lyase (EC 4.1.1.65), encoded by B603_1001.

Genes: B603_0837, B603_0196, B603_0905, B603_0865, B603_0870, B603_0983, B603_0198, B603_1001, B603_0143, B603_0882